A KEGG organism pathway
Organism: Stygiolobus azoricus (Prokaryotes > Archaea > Thermoproteota > Stygiolobus)
The steps and any description are KEGG's general ones. This genome's genes are matched to them by orthology.

[Reactions]
* Acetoacetyl-[acp] => (3R)-3-Hydroxybutanoyl-[acyl-carrier protein]. (3R)-3-Hydroxybutanoyl-[acyl-carrier protein] + NADP+ <=> Acetoacetyl-[acp] + NADPH + H+ (R04533, EC 1.1.1.100). Catalysed by 3-oxoacyl-[acyl-carrier protein] reductase: D1868_00715, D1868_03555, D1868_04285.
* 3-Oxohexanoyl-[acp] => (3R)-3-Hydroxyhexanoyl-[acyl-carrier protein]. (3R)-3-Hydroxyhexanoyl-[acyl-carrier protein] + NADP+ <=> 3-Oxohexanoyl-[acp] + NADPH + H+ (R04953, EC 1.1.1.100). Catalysed by 3-oxoacyl-[acyl-carrier protein] reductase: D1868_00715, D1868_03555, D1868_04285.
* 3-Oxooctanoyl-[acp] => (3R)-3-Hydroxyoctanoyl-[acyl-carrier protein]. (3R)-3-Hydroxyoctanoyl-[acyl-carrier protein] + NADP+ <=> 3-Oxooctanoyl-[acp] + NADPH + H+ (R04536, EC 1.1.1.100). Catalysed by 3-oxoacyl-[acyl-carrier protein] reductase: D1868_00715, D1868_03555, D1868_04285.
* 3-Oxodecanoyl-[acp] => (3R)-3-Hydroxydecanoyl-[acyl-carrier protein]. (3R)-3-Hydroxydecanoyl-[acyl-carrier protein] + NADP+ <=> 3-Oxodecanoyl-[acp] + NADPH (R04534, EC 1.1.1.100). Catalysed by 3-oxoacyl-[acyl-carrier protein] reductase: D1868_00715, D1868_03555, D1868_04285.
* 3-Oxododecanoyl-[acp] => (3R)-3-Hydroxydodecanoyl-[acyl-carrier protein]. (3R)-3-Hydroxydodecanoyl-[acyl-carrier protein] + NADP+ <=> 3-Oxododecanoyl-[acp] + NADPH + H+ (R04964, EC 1.1.1.100). Catalysed by 3-oxoacyl-[acyl-carrier protein] reductase: D1868_00715, D1868_03555, D1868_04285.
* 3-Oxotetradecanoyl-[acp] => (3R)-3-Hydroxytetradecanoyl-[acyl-carrier protein]. (3R)-3-Hydroxytetradecanoyl-[acyl-carrier protein] + NADP+ <=> 3-Oxotetradecanoyl-[acp] + NADPH + H+ (R04566, EC 1.1.1.100). Catalysed by 3-oxoacyl-[acyl-carrier protein] reductase: D1868_00715, D1868_03555, D1868_04285.
* 3-Oxohexadecanoyl-[acp] => (3R)-3-Hydroxypalmitoyl-[acyl-carrier protein]. (3R)-3-Hydroxypalmitoyl-[acyl-carrier protein] + NADP+ <=> 3-Oxohexadecanoyl-[acp] + NADPH + H+ (R04543, EC 1.1.1.100). Catalysed by 3-oxoacyl-[acyl-carrier protein] reductase: D1868_00715, D1868_03555, D1868_04285.
* Palmitoyl-CoA => trans-Hexadec-2-enoyl-CoA. Palmitoyl-CoA + FAD <=> trans-Hexadec-2-enoyl-CoA + FADH2 (R01279, EC 1.3.8.7). Catalysed by acyl-CoA dehydrogenase: D1868_05820.
* Tetradecanoyl-CoA => trans-Tetradec-2-enoyl-CoA. Tetradecanoyl-CoA + FAD <=> trans-Tetradec-2-enoyl-CoA + FADH2 (R03990, EC 1.3.8.7). Catalysed by acyl-CoA dehydrogenase: D1868_05820.
* Lauroyl-CoA => 2-trans-Dodecenoyl-CoA. Lauroyl-CoA + FAD <=> 2-trans-Dodecenoyl-CoA + FADH2 (R03857, EC 1.3.8.7). Catalysed by acyl-CoA dehydrogenase: D1868_05820.
* Decanoyl-CoA => trans-Dec-2-enoyl-CoA. Decanoyl-CoA + FAD <=> trans-Dec-2-enoyl-CoA + FADH2 (R04754, EC 1.3.8.7). Catalysed by acyl-CoA dehydrogenase: D1868_05820.
* Octanoyl-CoA => trans-Oct-2-enoyl-CoA. Octanoyl-CoA + FAD <=> trans-Oct-2-enoyl-CoA + FADH2 (R03777, EC 1.3.8.7). Catalysed by acyl-CoA dehydrogenase: D1868_05820.
* Hexanoyl-CoA => trans-Hex-2-enoyl-CoA. Hexanoyl-CoA + FAD <=> trans-Hex-2-enoyl-CoA + FADH2 (R04751, EC 1.3.8.7). Catalysed by acyl-CoA dehydrogenase: D1868_05820.
* 3-Oxohexanoyl-CoA <=> Butanoyl-CoA + Acetyl-CoA. Acetyl-CoA + Butanoyl-CoA <=> CoA + 3-Oxohexanoyl-CoA (R01177, EC 2.3.1.9). Catalysed by acetyl-CoA C-acetyltransferase: D1868_04860, D1868_07045, D1868_07050, D1868_10290.
* Butanoyl-CoA <=> Crotonoyl-CoA. Butanoyl-CoA + FAD <=> FADH2 + Crotonoyl-CoA (R01175, EC 1.3.8.7). Catalysed by acyl-CoA dehydrogenase: D1868_05820.
* Acetoacetyl-CoA <=> Acetyl-CoA. 2 Acetyl-CoA <=> CoA + Acetoacetyl-CoA (R00238, EC 2.3.1.9). Catalysed by acetyl-CoA C-acetyltransferase: D1868_04860, D1868_07045, D1868_07050, D1868_10290.
* Hexadecanoic acid => Palmitoyl-CoA. ATP + Hexadecanoic acid + CoA <=> AMP + Palmitoyl-CoA + Diphosphate (R01280, EC 6.2.1.3). Catalysed by long-chain-fatty-acid---CoA ligase: D1868_02880.
* 3-Oxostearoyl-[acp] => (3R)-3-Hydroxyoctadecanoyl-[acyl-carrier protein]. 3-Oxostearoyl-[acp] + NADPH + H+ <=> (3R)-3-Hydroxyoctadecanoyl-[acyl-carrier protein] + NADP+ (R07763, EC 1.1.1.100). Catalysed by 3-oxoacyl-[acyl-carrier protein] reductase: D1868_00715, D1868_03555, D1868_04285.

The pathway described above: Fatty acid metabolism - Stygiolobus azoricus
KEGG pathway sazo01212
Class: Pathway map

[Modules complete in this genome]
* beta-Oxidation, acyl-CoA synthesis (M00086)
